AGORA2 Escherichia coli EC1736: Transport, periplasmatic (part 4 of 5)
Organism: Escherichia coli EC1736
1139 reactions.

682. beta-glucuronidase reaction product export Ketoprofen (2-(3-Benzoylphenyl)Propionic Acid), periplasmatic
   Ketoprofen (2-(3-Benzoylphenyl)Propionic Acid) [cytosol] -> Ketoprofen (2-(3-Benzoylphenyl)Propionic Acid) [periplasm]

683. Ketoprofen (2-(3-Benzoylphenyl)Propionic Acid) diffusion extracellular to periplasm
   Ketoprofen (2-(3-Benzoylphenyl)Propionic Acid) [extracellular space] <-> Ketoprofen (2-(3-Benzoylphenyl)Propionic Acid) [periplasm]

684. potassium diffusion extracellular to periplasm
   potassium [extracellular space] <-> potassium [periplasm]

685. potassium transport via uniport reversible (facilitated diffusion), periplasmatic
   potassium [periplasm] <-> potassium [cytosol]

686. potassium proton antiporter irreversible, periplasmatic
   proton [periplasm] + potassium [cytosol] -> proton [cytosol] + potassium [periplasm]

687. Lactulose diffusion extracellular to periplasm
   Lactulose [extracellular space] <-> Lactulose [periplasm]

688. Lactulose transport via proton symport, periplasmatic
   proton [periplasm] + Lactulose [periplasm] <-> proton [cytosol] + Lactulose [cytosol]

689. D-lactate diffusion extracellular to periplasm
   D-lactate [extracellular space] <-> D-lactate [periplasm]

690. D-Lactate Transport via Proton Symport, periplasmatic
   proton [periplasm] + D-lactate [periplasm] <-> proton [cytosol] + D-lactate [cytosol]

691. L-lactate diffusion extracellular to periplasm
   L-lactate [extracellular space] <-> L-lactate [periplasm]

692. L-Lactate Reversible Transport via Proton Symport, periplasmatic
   proton [periplasm] + L-lactate [periplasm] <-> proton [cytosol] + L-lactate [cytosol]

693. Lactose diffusion extracellular to periplasm
   Lactose [extracellular space] <-> Lactose [periplasm]

694. lactose transport via ABC system (import), periplasmatic
   ATP [cytosol] + Water [cytosol] + Lactose [periplasm] -> ADP [cytosol] + proton [cytosol] + Lactose [cytosol] + hydrogenphosphate [cytosol]

695. Lactose transport via proton symport, periplasmatic
   proton [periplasm] + Lactose [periplasm] <-> proton [cytosol] + Lactose [cytosol]

696. L-cysteate(1-) diffusion extracellular to periplasm
   L-cysteate(1-) [extracellular space] <-> L-cysteate(1-) [periplasm]

697. L-cysteate transport via ABC system, periplasmatic
   L-cysteate(1-) [periplasm] + ATP [cytosol] + Water [cytosol] -> L-cysteate(1-) [cytosol] + ADP [cytosol] + proton [cytosol] + hydrogenphosphate [cytosol]

698. L-leucine diffusion extracellular to periplasm
   L-leucine [extracellular space] <-> L-leucine [periplasm]

699. L-leucine transport via ABC system, periplasmatic
   ATP [cytosol] + Water [cytosol] + L-leucine [periplasm] -> ADP [cytosol] + proton [cytosol] + L-leucine [cytosol] + hydrogenphosphate [cytosol]

700. L-leucine reversible transport via proton symport, periplasmatic
   proton [periplasm] + L-leucine [periplasm] <-> proton [cytosol] + L-leucine [cytosol]

701. beta-glucuronidase reaction product export Losartan-E3174/ losartan-M6, periplasmatic
   Losartan-E3174/ losartan-M6 [cytosol] -> Losartan-E3174/ losartan-M6 [periplasm]

702. Losartan-E3174/ losartan-M6 diffusion extracellular to periplasm
   Losartan-E3174/ losartan-M6 [extracellular space] <-> Losartan-E3174/ losartan-M6 [periplasm]

703. Losartan-N1-glucuronide diffusion extracellular to periplasm
   Losartan-N1-glucuronide [extracellular space] <-> Losartan-N1-glucuronide [periplasm]

704. Glucuronate transport in via proton symport Losartan-N1-glucuronide, periplasmatic
   proton [periplasm] + Losartan-N1-glucuronide [periplasm] -> proton [cytosol] + Losartan-N1-glucuronide [cytosol]

705. Losartan-M4 (glucuronide derivative) diffusion extracellular to periplasm
   Losartan-M4 (glucuronide derivative) [extracellular space] <-> Losartan-M4 (glucuronide derivative) [periplasm]

706. Glucuronate transport in via proton symport Losartan-M4 (glucuronide derivative), periplasmatic
   proton [periplasm] + Losartan-M4 (glucuronide derivative) [periplasm] -> proton [cytosol] + Losartan-M4 (glucuronide derivative) [cytosol]

707. Losartan-N2-glucuronide / Losartan-M7 diffusion extracellular to periplasm
   Losartan-N2-glucuronide / Losartan-M7 [extracellular space] <-> Losartan-N2-glucuronide / Losartan-M7 [periplasm]

708. Glucuronate transport in via proton symport Losartan-N2-glucuronide / Losartan-M7, periplasmatic
   proton [periplasm] + Losartan-N2-glucuronide / Losartan-M7 [periplasm] -> proton [cytosol] + Losartan-N2-glucuronide / Losartan-M7 [cytosol]

709. beta-glucuronidase reaction product export Losartan, periplasmatic
   Losartan [cytosol] -> Losartan [periplasm]

710. Losartan diffusion extracellular to periplasm
   Losartan [extracellular space] <-> Losartan [periplasm]

711. Glycodeoxycholic Acid diffusion extracellular to periplasm
   Glycodeoxycholic Acid [extracellular space] <-> Glycodeoxycholic Acid [periplasm]

712. Maltohexaose diffusion extracellular to periplasm
   Maltohexaose [extracellular space] <-> Maltohexaose [periplasm]

713. maltohexaose transport via ABC system, periplasmatic
   ATP [cytosol] + Water [cytosol] + Maltohexaose [periplasm] -> ADP [cytosol] + proton [cytosol] + Maltohexaose [cytosol] + hydrogenphosphate [cytosol]

714. maltotriose diffusion extracellular to periplasm
   maltotriose [extracellular space] <-> maltotriose [periplasm]

715. Maltotriose transport via ABC system, periplasmatic, EC 3.6.3
   ATP [cytosol] + Water [cytosol] + maltotriose [periplasm] -> ADP [cytosol] + proton [cytosol] + maltotriose [cytosol] + hydrogenphosphate [cytosol]

716. Maltose diffusion extracellular to periplasm
   Maltose [extracellular space] <-> Maltose [periplasm]

717. maltose transport via ABC system, periplasmatic, EC 3.6.3.19
   ATP [cytosol] + Water [cytosol] + Maltose [periplasm] -> ADP [cytosol] + proton [cytosol] + Maltose [cytosol] + hydrogenphosphate [cytosol]

718. maltose transport via PEP:Pyr PTS, periplasmatic
   Maltose [periplasm] + Phosphoenolpyruvate [cytosol] -> Maltose 6-phosphate [cytosol] + Pyruvate [cytosol]

719. (S)-malate(2-) diffusion extracellular to periplasm
   L-malate [extracellular space] <-> L-malate [periplasm]

720. Malate transport via proton symport (2 H), periplasmatic
   2 proton [periplasm] + L-malate [periplasm] -> 2 proton [cytosol] + L-malate [cytosol]

721. L-malate reversible transport via proton symport, periplasmatic
   proton [periplasm] + L-malate [periplasm] <-> proton [cytosol] + L-malate [cytosol]

722. D-Mannose 6-phosphate diffusion extracellular to periplasm
   D-Mannose 6-phosphate [extracellular space] <-> D-Mannose 6-phosphate [periplasm]

723. Mannose-6-phosphate transport via phosphate antiport, periplasmatic
   D-Mannose 6-phosphate [periplasm] + 2 hydrogenphosphate [cytosol] -> D-Mannose 6-phosphate [cytosol] + 2 hydrogenphosphate [periplasm]

724. mannotriose (beta-1,4) diffusion extracellular to periplasm
   mannotriose (beta-1,4) [extracellular space] <-> mannotriose (beta-1,4) [periplasm]

725. mannotriose transport via ABC transporter, periplasmatic
   ATP [cytosol] + Water [cytosol] + mannotriose (beta-1,4) [periplasm] -> ADP [cytosol] + proton [cytosol] + mannotriose (beta-1,4) [cytosol] + hydrogenphosphate [cytosol]

726. D-Mannose diffusion extracellular to periplasm
   D-Mannose [extracellular space] <-> D-Mannose [periplasm]

727. mannose transport via ABC transporter, periplasmatic
   ATP [cytosol] + Water [cytosol] + D-Mannose [periplasm] -> ADP [cytosol] + proton [cytosol] + D-Mannose [cytosol] + hydrogenphosphate [cytosol]

728. D-mannose transport via PEP:Pyr PTS, periplasmatic
   D-Mannose [periplasm] + Phosphoenolpyruvate [cytosol] -> D-Mannose 6-phosphate [cytosol] + Pyruvate [cytosol]

729. Midazolam-Glucuronide diffusion extracellular to periplasm
   Midazolam-Glucuronide [extracellular space] <-> Midazolam-Glucuronide [periplasm]

730. Glucuronate transport in via proton symport Midazolam-glucuronide, periplasmatic
   proton [periplasm] + Midazolam-Glucuronide [periplasm] -> proton [cytosol] + Midazolam-Glucuronide [cytosol]

731. Midazolam Glucuronide diffusion extracellular to periplasm
   Midazolam Glucuronide [extracellular space] <-> Midazolam Glucuronide [periplasm]

732. Glucuronate transport in via proton symport Midazolam Glucuronide, periplasmatic
   proton [periplasm] + Midazolam Glucuronide [periplasm] -> proton [cytosol] + Midazolam Glucuronide [cytosol]

733. beta-glucuronidase reaction product export Midazolam, periplasmatic
   Midazolam [cytosol] -> Midazolam [periplasm]

734. Midazolam diffusion extracellular to periplasm
   Midazolam [extracellular space] <-> Midazolam [periplasm]

735. Melibiose diffusion extracellular to periplasm
   Melibiose [extracellular space] <-> Melibiose [periplasm]

736. Melibiose transport in via symport, reversible, periplasmatic
   proton [periplasm] + Melibiose [periplasm] <-> proton [cytosol] + Melibiose [cytosol]

737. methanol diffusion extracellular to periplasm
   methanol [extracellular space] <-> methanol [periplasm]

738. Methanol Diffusion, periplasmatic
   methanol [periplasm] <-> methanol [cytosol]

739. L-methionyl-L-alanine diffusion extracellular to periplasm
   L-methionyl-L-alanine [extracellular space] <-> L-methionyl-L-alanine [periplasm]

740. L-methionyl-L-alanine transport via ABC system, periplasmatic
   ATP [cytosol] + Water [cytosol] + L-methionyl-L-alanine [periplasm] -> ADP [cytosol] + proton [cytosol] + L-methionyl-L-alanine [cytosol] + hydrogenphosphate [cytosol]

741. L-methionine-R-sulfoxide diffusion extracellular to periplasm
   L-methionine-R-sulfoxide [extracellular space] <-> L-methionine-R-sulfoxide [periplasm]

742. L-methionine R-oxide transport via ABC system, periplasmatic
   ATP [cytosol] + Water [cytosol] + L-methionine-R-sulfoxide [periplasm] -> ADP [cytosol] + proton [cytosol] + L-methionine-R-sulfoxide [cytosol] + hydrogenphosphate [cytosol]

743. L-Methionine Sulfoxide diffusion extracellular to periplasm
   L-Methionine Sulfoxide [extracellular space] <-> L-Methionine Sulfoxide [periplasm]

744. L-methionine S-oxide transport via ABC system, periplasmatic
   ATP [cytosol] + Water [cytosol] + L-Methionine Sulfoxide [periplasm] -> ADP [cytosol] + proton [cytosol] + L-Methionine Sulfoxide [cytosol] + hydrogenphosphate [cytosol]

745. D-Methionine diffusion extracellular to periplasm
   D-Methionine [extracellular space] <-> D-Methionine [periplasm]

746. D-methionine transport via ABC system, periplasmatic
   ATP [cytosol] + Water [cytosol] + D-Methionine [periplasm] -> ADP [cytosol] + proton [cytosol] + D-Methionine [cytosol] + hydrogenphosphate [cytosol]

747. L-methionine diffusion extracellular to periplasm
   L-methionine [extracellular space] <-> L-methionine [periplasm]

748. magnesium diffusion extracellular to periplasm
   magnesium [extracellular space] <-> magnesium [periplasm]

749. magnesium transport via ABC system, periplasmatic
   ATP [cytosol] + Water [cytosol] + magnesium [periplasm] -> ADP [cytosol] + proton [cytosol] + magnesium [cytosol] + hydrogenphosphate [cytosol]

750. magnesium transport in/out via permease (no H+), periplasmatic
   magnesium [cytosol] <-> magnesium [periplasm]

751. Misonidazole Glucuronide diffusion extracellular to periplasm
   Misonidazole Glucuronide [extracellular space] <-> Misonidazole Glucuronide [periplasm]

752. Glucuronate transport in via proton symport Misonidazole Glucuronide, periplasmatic
   proton [periplasm] + Misonidazole Glucuronide [periplasm] -> proton [cytosol] + Misonidazole Glucuronide [cytosol]

753. beta-glucuronidase reaction product export Misonidazole, periplasmatic
   Misonidazole [cytosol] -> Misonidazole [periplasm]

754. Misonidazole diffusion extracellular to periplasm
   Misonidazole [extracellular space] <-> Misonidazole [periplasm]

755. Menaquinone Secretion/ Uptake (Menaquinone 8), periplasmatic
   Menaquinone 8 [cytosol] <-> Menaquinone 8 [periplasm]

756. Menaquinone 8 diffusion extracellular to periplasm
   Menaquinone 8 [extracellular space] <-> Menaquinone 8 [periplasm]

757. Mn2+ diffusion extracellular to periplasm
   Mn2+ [extracellular space] <-> Mn2+ [periplasm]

758. manganese transport in via proton symport, periplasmatic
   proton [periplasm] + Mn2+ [periplasm] -> proton [cytosol] + Mn2+ [cytosol]

759. D-Mannitol diffusion extracellular to periplasm
   D-Mannitol [extracellular space] <-> D-Mannitol [periplasm]

760. mannitol transport via PEP:Pyr PTS, periplasmatic
   D-Mannitol [periplasm] + Phosphoenolpyruvate [cytosol] -> D-Mannitol 1-phosphate [cytosol] + Pyruvate [cytosol]

761. 3-(n-Morpholino)Propanesulfonic Acid diffusion extracellular to periplasm
   3-(n-Morpholino)Propanesulfonic Acid [extracellular space] <-> 3-(n-Morpholino)Propanesulfonic Acid [periplasm]

762. MOPS transport via ABC system, periplasmatic
   ATP [cytosol] + Water [cytosol] + 3-(n-Morpholino)Propanesulfonic Acid [periplasm] -> ADP [cytosol] + proton [cytosol] + 3-(n-Morpholino)Propanesulfonic Acid [cytosol] + hydrogenphosphate [cytosol]

763. Menaquinone 7 secretion, periplasmatic
   Menaquinone 7 [cytosol] -> Menaquinone 7 [periplasm]

764. Menaquinone 7 diffusion extracellular to periplasm
   Menaquinone 7 [extracellular space] <-> Menaquinone 7 [periplasm]

765. Morphine 3-Glucuronide diffusion extracellular to periplasm
   Morphine 3-Glucuronide [extracellular space] <-> Morphine 3-Glucuronide [periplasm]

766. Glucuronate transport in via proton symport Morphine 3-Glucuronide, periplasmatic
   proton [periplasm] + Morphine 3-Glucuronide [periplasm] -> proton [cytosol] + Morphine 3-Glucuronide [cytosol]

767. Morphine 6-Glucuronide diffusion extracellular to periplasm
   Morphine 6-Glucuronide [extracellular space] <-> Morphine 6-Glucuronide [periplasm]

768. Glucuronate transport in via proton symport Morphine 6-Glucuronide, periplasmatic
   proton [periplasm] + Morphine 6-Glucuronide [periplasm] -> proton [cytosol] + Morphine 6-Glucuronide [cytosol]

769. beta-glucuronidase reaction product export Morphine, periplasmatic
   Morphine [cytosol] -> Morphine [periplasm]

770. Morphine diffusion extracellular to periplasm
   Morphine [extracellular space] <-> Morphine [periplasm]

771. methanesulfonate diffusion extracellular to periplasm
   methanesulfonate [extracellular space] <-> methanesulfonate [periplasm]

772. methanesulfonate transport via ABC system (periplasm), periplasmatic
   ATP [cytosol] + Water [cytosol] + methanesulfonate [periplasm] -> ADP [cytosol] + proton [cytosol] + methanesulfonate [cytosol] + hydrogenphosphate [cytosol]

773. Transport of Thf, Extracellular , periplasmatic
   5-Methyltetrahydrofolate [cytosol] -> 5-Methyltetrahydrofolate [periplasm]

774. Metronidazole Beta-D-Glucuronide diffusion extracellular to periplasm
   Metronidazole Beta-D-Glucuronide [extracellular space] <-> Metronidazole Beta-D-Glucuronide [periplasm]

775. Glucuronate transport in via proton symport Metronidazole Beta-D-Glucuronide, periplasmatic
   proton [periplasm] + Metronidazole Beta-D-Glucuronide [periplasm] -> proton [cytosol] + Metronidazole Beta-D-Glucuronide [cytosol]

776. beta-glucuronidase reaction product export Metronidazole, periplasmatic
   Metronidazole [cytosol] -> Metronidazole [periplasm]

777. Metronidazole diffusion extracellular to periplasm
   Metronidazole [extracellular space] <-> Metronidazole [periplasm]

778. Sodium diffusion extracellular to periplasm
   Sodium [extracellular space] <-> Sodium [periplasm]

779. Nicotinic acid transport by proton symport reversible, periplasmatic
   proton [cytosol] + Nicotinate [cytosol] <-> proton [periplasm] + Nicotinate [periplasm]

780. Nicotinate diffusion extracellular to periplasm
   Nicotinate [extracellular space] <-> Nicotinate [periplasm]

781. Sodium Proton Antiporter (H:Na Is 1:1), periplasmatic
   proton [periplasm] + Sodium [cytosol] <-> proton [cytosol] + Sodium [periplasm]

782. Nicotinamide transport by proton symport reversible, periplasmatic
   proton [cytosol] + Nicotinamide [cytosol] <-> proton [periplasm] + Nicotinamide [periplasm]

783. Nicotinamide diffusion extracellular to periplasm
   Nicotinamide [extracellular space] <-> Nicotinamide [periplasm]

784. Nitrosochloramphenicol diffusion extracellular to periplasm
   Nitrosochloramphenicol [extracellular space] <-> Nitrosochloramphenicol [periplasm]

785. Transport of Ammonium ion, periplasmatic
   Ammonium [periplasm] <-> Ammonium [cytosol]

786. Ammonium diffusion extracellular to periplasm
   Ammonium [extracellular space] <-> Ammonium [periplasm]

787. NMN diffusion extracellular to periplasm
   NMN [extracellular space] <-> NMN [periplasm]

788. NMN permease, periplasmatic
   NMN [periplasm] -> NMN [cytosol]

789. Nitrite diffusion extracellular to periplasm
   Nitrite [extracellular space] <-> Nitrite [periplasm]

790. nitrite transport in via proton symport, irreversible, periplasmatic
   proton [periplasm] + Nitrite [periplasm] -> proton [cytosol] + Nitrite [cytosol]

791. nitrate transport in via nitrite antiport, periplasmatic
   Nitrite [cytosol] + Nitrate [periplasm] -> Nitrite [periplasm] + Nitrate [cytosol]

792. Nitrate diffusion extracellular to periplasm
   Nitrate [extracellular space] <-> Nitrate [periplasm]

793. nitrate transport via ABC system, periplasmatic, EC 3.6.3.26
   ATP [cytosol] + Water [cytosol] + Nitrate [periplasm] -> ADP [cytosol] + proton [cytosol] + Nitrate [cytosol] + hydrogenphosphate [cytosol]

794. nitrate transport in via proton symport, periplasmatic
   proton [periplasm] + Nitrate [periplasm] -> proton [cytosol] + Nitrate [cytosol]

795. Nisoldipine (M5) Glucuronide diffusion extracellular to periplasm
   Nisoldipine (M5) Glucuronide [extracellular space] <-> Nisoldipine (M5) Glucuronide [periplasm]

796. Glucuronate transport in via proton symport Nisoldipine (M5) Glucuronide, periplasmatic
   proton [periplasm] + Nisoldipine (M5) Glucuronide [periplasm] -> proton [cytosol] + Nisoldipine (M5) Glucuronide [cytosol]

797. beta-glucuronidase reaction product export Nisoldipine (M5), periplasmatic
   Nisoldipine (M5) [cytosol] -> Nisoldipine (M5) [periplasm]

798. Nisoldipine (M5) diffusion extracellular to periplasm
   Nisoldipine (M5) [extracellular space] <-> Nisoldipine (M5) [periplasm]

799. Norverapamil Glucuronide diffusion extracellular to periplasm
   Norverapamil Glucuronide [extracellular space] <-> Norverapamil Glucuronide [periplasm]

800. Glucuronate transport in via proton symport Norverapamil Glucuronide, periplasmatic
   proton [periplasm] + Norverapamil Glucuronide [periplasm] -> proton [cytosol] + Norverapamil Glucuronide [cytosol]

801. Norverapamil diffusion extracellular to periplasm
   Norverapamil [extracellular space] <-> Norverapamil [periplasm]

802. Nitrazepam, Benzalin, Neozepam diffusion extracellular to periplasm
   Nitrazepam, Benzalin, Neozepam [extracellular space] <-> Nitrazepam, Benzalin, Neozepam [periplasm]

803. N-Hydroxylated Phenacetin Glucuronide diffusion extracellular to periplasm
   N-Hydroxylated Phenacetin Glucuronide [extracellular space] <-> N-Hydroxylated Phenacetin Glucuronide [periplasm]

804. Glucuronate transport in via proton symport N-Hydroxylated Phenacetin Glucuronide, periplasmatic
   N-Hydroxylated Phenacetin Glucuronide [periplasm] + proton [periplasm] -> N-Hydroxylated Phenacetin Glucuronide [cytosol] + proton [cytosol]

805. beta-glucuronidase reaction product export N-Hydroxylated Phenacetin, periplasmatic
   N-Hydroxylated Phenacetin [cytosol] -> N-Hydroxylated Phenacetin [periplasm]

806. N-Hydroxylated Phenacetin diffusion extracellular to periplasm
   N-Hydroxylated Phenacetin [extracellular space] <-> N-Hydroxylated Phenacetin [periplasm]

807. O2 transport in via diffusion, periplasmatic
   O2 [periplasm] -> O2 [cytosol]

808. O2 diffusion extracellular to periplasm
   O2 [extracellular space] <-> O2 [periplasm]

809. octadecanoate (n-C18:0) diffusion extracellular to periplasm
   octadecanoate (n-C18:0) [extracellular space] <-> octadecanoate (n-C18:0) [periplasm]

810. Octadecanoate transport via proton symport, periplasmatic
   proton [periplasm] + octadecanoate (n-C18:0) [periplasm] -> proton [cytosol] + octadecanoate (n-C18:0) [cytosol]

811. O-Desmethylepigalantamine Glucuronide diffusion extracellular to periplasm
   O-Desmethylepigalantamine Glucuronide [extracellular space] <-> O-Desmethylepigalantamine Glucuronide [periplasm]

812. Glucuronate transport in via proton symport O-Desmethylepigalantamine Glucuronide, periplasmatic
   proton [periplasm] + O-Desmethylepigalantamine Glucuronide [periplasm] -> proton [cytosol] + O-Desmethylepigalantamine Glucuronide [cytosol]

813. beta-glucuronidase reaction product export O-Desmethylepigalantamine, periplasmatic
   O-Desmethylepigalantamine [cytosol] -> O-Desmethylepigalantamine [periplasm]

814. O-Desmethylepigalantamine diffusion extracellular to periplasm
   O-Desmethylepigalantamine [extracellular space] <-> O-Desmethylepigalantamine [periplasm]

815. O-Desmethylgalantamine Glucuronide diffusion extracellular to periplasm
   O-Desmethylgalantamine Glucuronide [extracellular space] <-> O-Desmethylgalantamine Glucuronide [periplasm]

816. Glucuronate transport in via proton symport O-Desmethylgalantamine Glucuronide, periplasmatic
   proton [periplasm] + O-Desmethylgalantamine Glucuronide [periplasm] -> proton [cytosol] + O-Desmethylgalantamine Glucuronide [cytosol]

817. beta-glucuronidase reaction product export O-Desmethylgalantamine, periplasmatic
   O-Desmethylgalantamine [cytosol] -> O-Desmethylgalantamine [periplasm]

818. O-Desmethylgalantamine diffusion extracellular to periplasm
   O-Desmethylgalantamine [extracellular space] <-> O-Desmethylgalantamine [periplasm]

819. Etravarine Monohydroxylated Glucuronide (M7) diffusion extracellular to periplasm
   Etravarine Monohydroxylated Glucuronide (M7) [extracellular space] <-> Etravarine Monohydroxylated Glucuronide (M7) [periplasm]

820. Glucuronate transport in via proton symport Etravarine Monohydroxylated Glucuronide (M7), periplasmatic
   proton [periplasm] + Etravarine Monohydroxylated Glucuronide (M7) [periplasm] -> proton [cytosol] + Etravarine Monohydroxylated Glucuronide (M7) [cytosol]

821. beta-glucuronidase reaction product export Etravarine Monohydroxylated (M1  M2  M3), periplasmatic
   Etravarine Monohydroxylated (M1, M2, M3) [cytosol] -> Etravarine Monohydroxylated (M1, M2, M3) [periplasm]

822. Etravarine Monohydroxylated (M1, M2, M3) diffusion extracellular to periplasm
   Etravarine Monohydroxylated (M1, M2, M3) [extracellular space] <-> Etravarine Monohydroxylated (M1, M2, M3) [periplasm]

823. Phenobarbital O-Glucuronide diffusion extracellular to periplasm
   Phenobarbital O-Glucuronide [extracellular space] <-> Phenobarbital O-Glucuronide [periplasm]

824. Glucuronate transport in via proton symport Phenobarbital O-Glucuronide, periplasmatic
   proton [periplasm] + Phenobarbital O-Glucuronide [periplasm] -> proton [cytosol] + Phenobarbital O-Glucuronide [cytosol]

825. beta-glucuronidase reaction product export P-Hydroxyphenobarbital, periplasmatic
   P-Hydroxyphenobarbital [cytosol] -> P-Hydroxyphenobarbital [periplasm]

826. P-Hydroxyphenobarbital diffusion extracellular to periplasm
   P-Hydroxyphenobarbital [extracellular space] <-> P-Hydroxyphenobarbital [periplasm]

827. Oxalate secretion by diffusion, periplasmatic
   oxalate(2-) [cytosol] -> oxalate(2-) [periplasm]

828. oxalate(2-) diffusion extracellular to periplasm
   oxalate(2-) [extracellular space] <-> oxalate(2-) [periplasm]

829. phenylacetate diffusion extracellular to periplasm
   phenylacetate [extracellular space] <-> phenylacetate [periplasm]

830. phenylacetate transport in via proton symporter, periplasmatic
   proton [periplasm] + phenylacetate [periplasm] <-> proton [cytosol] + phenylacetate [cytosol]

831. Lead diffusion extracellular to periplasm
   Lead [extracellular space] <-> Lead [periplasm]

832. Lead (Pb+2) ABC transporter, periplasmatic
   ATP [cytosol] + Water [cytosol] + Lead [cytosol] -> ADP [cytosol] + proton [cytosol] + Lead [periplasm] + hydrogenphosphate [cytosol]

833. p-Cresol diffusion extracellular to periplasm
   p-Cresol [extracellular space] <-> p-Cresol [periplasm]

834. p-cresol transport via proton symport, periplasmatic
   proton [periplasm] + p-Cresol [periplasm] <-> proton [cytosol] + p-Cresol [cytosol]

835. Protoheme diffusion extracellular to periplasm
   Protoheme [extracellular space] <-> Protoheme [periplasm]

836. Heme transport via ABC system, periplasmatic
   ATP [cytosol] + Water [cytosol] + Protoheme [periplasm] -> ADP [cytosol] + proton [cytosol] + Protoheme [cytosol] + hydrogenphosphate [cytosol]

837. L-phenylalanine diffusion extracellular to periplasm
   L-phenylalanine [extracellular space] <-> L-phenylalanine [periplasm]

838. L-phenylalanine transport via proton symport, periplasmatic
   proton [periplasm] + L-phenylalanine [periplasm] -> proton [cytosol] + L-phenylalanine [cytosol]

839. Transport of L-Phenylalanine  via Diffusion, periplasmatic
   L-phenylalanine [periplasm] <-> L-phenylalanine [cytosol]

840. 3-(3-Hydroxyphenyl)Propionate Glucuronide diffusion extracellular to periplasm
   3-(3-Hydroxyphenyl)Propionate Glucuronide [extracellular space] <-> 3-(3-Hydroxyphenyl)Propionate Glucuronide [periplasm]

841. Glucuronate transport in via proton symport 3-(3-Hydroxyphenyl)Propionate Glucuronide, periplasmatic
   proton [periplasm] + 3-(3-Hydroxyphenyl)Propionate Glucuronide [periplasm] -> proton [cytosol] + 3-(3-Hydroxyphenyl)Propionate Glucuronide [cytosol]

842. beta-glucuronidase reaction product export 3-(3-hydroxyphenyl)propionate, periplasmatic
   p-hydroxyphenylpropionic acid [cytosol] -> p-hydroxyphenylpropionic acid [periplasm]

843. p-hydroxyphenylpropionic acid diffusion extracellular to periplasm
   p-hydroxyphenylpropionic acid [extracellular space] <-> p-hydroxyphenylpropionic acid [periplasm]

844. Phenacetin Glucuronide diffusion extracellular to periplasm
   Phenacetin Glucuronide [extracellular space] <-> Phenacetin Glucuronide [periplasm]

845. Glucuronate transport in via proton symport Phenacetin Glucuronide, periplasmatic
   proton [periplasm] + Phenacetin Glucuronide [periplasm] -> proton [cytosol] + Phenacetin Glucuronide [cytosol]

846. Pimelate diffusion extracellular to periplasm
   Pimelate [extracellular space] <-> Pimelate [periplasm]

847. pimelate transport via diffusion, reversible, periplasmatic
   Pimelate [periplasm] <-> Pimelate [cytosol]

848. phosphate transport via ABC system, periplasmatic
   ATP [cytosol] + Water [cytosol] + hydrogenphosphate [periplasm] -> ADP [cytosol] + proton [cytosol] + 2 hydrogenphosphate [cytosol]

849. PIt6b irreversible, periplasmatic
   proton [periplasm] + hydrogenphosphate [periplasm] -> proton [cytosol] + hydrogenphosphate [cytosol]

850. PIt7ir, periplasmatic
   3 Sodium [periplasm] + hydrogenphosphate [periplasm] -> 3 Sodium [cytosol] + hydrogenphosphate [cytosol]

851. hydrogenphosphate diffusion extracellular to periplasm
   hydrogenphosphate [extracellular space] <-> hydrogenphosphate [periplasm]

852. (R)-Pantothenate diffusion extracellular to periplasm
   (R)-Pantothenate [extracellular space] <-> (R)-Pantothenate [periplasm]

853. Pantothenate sodium symporter, periplasmatic
   Sodium [periplasm] + (R)-Pantothenate [periplasm] -> Sodium [cytosol] + (R)-Pantothenate [cytosol]

854. Propionate transport via proton symport reversible, periplasmatic
   proton [cytosol] + Propionate [cytosol] <-> proton [periplasm] + Propionate [periplasm]

855. propionate diffusion extracellular to periplasm
   Propionate [extracellular space] <-> Propionate [periplasm]

856. Diphosphate exporter, periplasmatic
   Diphosphate [cytosol] -> Diphosphate [periplasm]

857. Diphosphate diffusion extracellular to periplasm
   Diphosphate [extracellular space] <-> Diphosphate [periplasm]

858. Phenylpropanoate diffusion extracellular to periplasm
   Phenylpropanoate [extracellular space] <-> Phenylpropanoate [periplasm]

859. 3-phenylpropionate transport via proton symport, reversible, periplasmatic
   proton [periplasm] + Phenylpropanoate [periplasm] <-> proton [cytosol] + Phenylpropanoate [cytosol]

860. Probenecid Acyl Beta-D-Glucuronide diffusion extracellular to periplasm
   Probenecid Acyl Beta-D-Glucuronide [extracellular space] <-> Probenecid Acyl Beta-D-Glucuronide [periplasm]

861. Glucuronate transport in via proton symport Probenecid Acyl Beta-D-Glucuronide, periplasmatic
   proton [periplasm] + Probenecid Acyl Beta-D-Glucuronide [periplasm] -> proton [cytosol] + Probenecid Acyl Beta-D-Glucuronide [cytosol]

862. beta-glucuronidase reaction product export Probenecid, periplasmatic
   Probenecid [cytosol] -> Probenecid [periplasm]

863. Probenecid diffusion extracellular to periplasm
   Probenecid [extracellular space] <-> Probenecid [periplasm]

864. Prontosil Glucuronide diffusion extracellular to periplasm
   Prontosil Glucuronide [extracellular space] <-> Prontosil Glucuronide [periplasm]

865. Glucuronate transport in via proton symport Prontosil Glucuronide, periplasmatic
   proton [periplasm] + Prontosil Glucuronide [periplasm] -> proton [cytosol] + Prontosil Glucuronide [cytosol]

866. beta-glucuronidase reaction product export Prontosil, periplasmatic
   Prontosil [cytosol] -> Prontosil [periplasm]

867. Prontosil diffusion extracellular to periplasm
   Prontosil [extracellular space] <-> Prontosil [periplasm]

868. Propranolol Glucuronide diffusion extracellular to periplasm
   Propranolol Glucuronide [extracellular space] <-> Propranolol Glucuronide [periplasm]

869. Glucuronate transport in via proton symport Propranolol Glucuronide, periplasmatic
   proton [periplasm] + Propranolol Glucuronide [periplasm] -> proton [cytosol] + Propranolol Glucuronide [cytosol]

870. beta-glucuronidase reaction product export Propranolol, periplasmatic
   Propranolol [cytosol] -> Propranolol [periplasm]

871. Propranolol diffusion extracellular to periplasm
   Propranolol [extracellular space] <-> Propranolol [periplasm]

872. L-proline diffusion extracellular to periplasm
   L-proline [extracellular space] <-> L-proline [periplasm]

873. Transport of Proline via Pat4, periplasmatic
   L-proline [periplasm] <-> L-proline [cytosol]

874. L-proline transport via ABC system, periplasmatic
   ATP [cytosol] + Water [cytosol] + L-proline [periplasm] -> ADP [cytosol] + proton [cytosol] + hydrogenphosphate [cytosol] + L-proline [cytosol]

875. L proline transport in via proton symport, periplasmatic
   proton [periplasm] + L-proline [periplasm] -> proton [cytosol] + L-proline [cytosol]

876. Na+/Proline-L Symporter, periplasmatic
   Sodium [periplasm] + L-proline [periplasm] -> Sodium [cytosol] + L-proline [cytosol]

877. Paroxetine Mii Glucuronide diffusion extracellular to periplasm
   Paroxetine Mii Glucuronide [extracellular space] <-> Paroxetine Mii Glucuronide [periplasm]

878. Glucuronate transport in via proton symport Paroxetine Mii Glucuronide, periplasmatic
   proton [periplasm] + Paroxetine Mii Glucuronide [periplasm] -> proton [cytosol] + Paroxetine Mii Glucuronide [cytosol]

879. beta-glucuronidase reaction product export Paroxetine Mii, periplasmatic
   Paroxetine Mii [cytosol] -> Paroxetine Mii [periplasm]

880. Paroxetine Mii diffusion extracellular to periplasm
   Paroxetine Mii [extracellular space] <-> Paroxetine Mii [periplasm]

881. Paroxetine Mi Glucuronide diffusion extracellular to periplasm
   Paroxetine Mi Glucuronide [extracellular space] <-> Paroxetine Mi Glucuronide [periplasm]

882. Glucuronate transport in via proton symport Paroxetine Mi Glucuronide, periplasmatic
   proton [periplasm] + Paroxetine Mi Glucuronide [periplasm] -> proton [cytosol] + Paroxetine Mi Glucuronide [cytosol]

883. beta-glucuronidase reaction product export Paroxetine Mi, periplasmatic
   Paroxetine Mi [cytosol] -> Paroxetine Mi [periplasm]

884. Paroxetine Mi diffusion extracellular to periplasm
   Paroxetine Mi [extracellular space] <-> Paroxetine Mi [periplasm]

885. pitavastatin-glucuronide diffusion extracellular to periplasm
   pitavastatin-glucuronide [extracellular space] <-> pitavastatin-glucuronide [periplasm]

886. Glucuronate transport in via proton symport pitavastatin-glucuronide, periplasmatic
   proton [periplasm] + pitavastatin-glucuronide [periplasm] -> proton [cytosol] + pitavastatin-glucuronide [cytosol]

887. beta-glucuronidase reaction product export pitavastatin, periplasmatic
   pitavastatin [cytosol] -> pitavastatin [periplasm]

888. pitavastatin diffusion extracellular to periplasm
   pitavastatin [extracellular space] <-> pitavastatin [periplasm]

889. pravastatin glucuronide diffusion extracellular to periplasm
   pravastatin glucuronide [extracellular space] <-> pravastatin glucuronide [periplasm]

890. Glucuronate transport in via proton symport pravastatin glucuronide, periplasmatic
   proton [periplasm] + pravastatin glucuronide [periplasm] -> proton [cytosol] + pravastatin glucuronide [cytosol]

891. beta-glucuronidase reaction product export pravastatin, periplasmatic
   pravastatin [cytosol] -> pravastatin [periplasm]

892. pravastatin diffusion extracellular to periplasm
   pravastatin [extracellular space] <-> pravastatin [periplasm]

893. Pyridoxamine diffusion extracellular to periplasm
   Pyridoxamine [extracellular space] <-> Pyridoxamine [periplasm]

894. Pyridoxamine transport via ECF transporter, periplasmatic
   ATP [cytosol] + Water [cytosol] + Pyridoxamine [periplasm] -> ADP [cytosol] + proton [cytosol] + hydrogenphosphate [cytosol] + Pyridoxamine [cytosol]

895. Pyridoxine diffusion extracellular to periplasm
   Pyridoxine [extracellular space] <-> Pyridoxine [periplasm]

896. Pyridoxine transport via ECF transporter, periplasmatic
   ATP [cytosol] + Water [cytosol] + Pyridoxine [periplasm] -> ADP [cytosol] + proton [cytosol] + hydrogenphosphate [cytosol] + Pyridoxine [cytosol]

897. Pyridoxal diffusion extracellular to periplasm
   Pyridoxal [extracellular space] <-> Pyridoxal [periplasm]

898. Pyridoxal transport via ECF transporter, periplasmatic
   ATP [cytosol] + Water [cytosol] + Pyridoxal [periplasm] -> ADP [cytosol] + proton [cytosol] + hydrogenphosphate [cytosol] + Pyridoxal [cytosol]

899. Lactam N-Glucuronide Of R406 diffusion extracellular to periplasm
   Lactam N-Glucuronide Of R406 [extracellular space] <-> Lactam N-Glucuronide Of R406 [periplasm]

900. Glucuronate transport in via proton symport Lactam N-Glucuronide Of R406, periplasmatic
   proton [periplasm] + Lactam N-Glucuronide Of R406 [periplasm] -> proton [cytosol] + Lactam N-Glucuronide Of R406 [cytosol]

901. beta-glucuronidase reaction product export R406, periplasmatic
   R406 [cytosol] -> R406 [periplasm]

902. R406 diffusion extracellular to periplasm
   R406 [extracellular space] <-> R406 [periplasm]

903. Glucuronide R529 diffusion extracellular to periplasm
   Glucuronide R529 [extracellular space] <-> Glucuronide R529 [periplasm]

904. Glucuronate transport in via proton symport Glucuronide R529, periplasmatic
   proton [periplasm] + Glucuronide R529 [periplasm] -> proton [cytosol] + Glucuronide R529 [cytosol]

905. beta-glucuronidase reaction product export R529, periplasmatic
   R529 [cytosol] -> R529 [periplasm]

906. R529 diffusion extracellular to periplasm
   R529 [extracellular space] <-> R529 [periplasm]

907. R788 (Fostamatinib) diffusion extracellular to periplasm
   R788 (Fostamatinib) [extracellular space] <-> R788 (Fostamatinib) [periplasm]

908. regorafenib-N-?î?Ö-glucuronide diffusion extracellular to periplasm
   regorafenib-N-ß-glucuronide [extracellular space] <-> regorafenib-N-ß-glucuronide [periplasm]

909. Glucuronate transport in via proton symport regorafenib-glucuronide, periplasmatic
   proton [periplasm] + regorafenib-N-ß-glucuronide [periplasm] -> proton [cytosol] + regorafenib-N-ß-glucuronide [cytosol]

910. beta-glucuronidase reaction product export regorafenib, periplasmatic
   Regorafenib [cytosol] -> Regorafenib [periplasm]

911. Regorafenib diffusion extracellular to periplasm
   Regorafenib [extracellular space] <-> Regorafenib [periplasm]

912. Repaglinide Acyl-Beta-D-Glucuronide diffusion extracellular to periplasm
   Repaglinide Acyl-Beta-D-Glucuronide [extracellular space] <-> Repaglinide Acyl-Beta-D-Glucuronide [periplasm]

913. Glucuronate transport in via proton symport Repaglinide Acyl-Beta-D-Glucuronide, periplasmatic
   proton [periplasm] + Repaglinide Acyl-Beta-D-Glucuronide [periplasm] -> proton [cytosol] + Repaglinide Acyl-Beta-D-Glucuronide [cytosol]

914. beta-glucuronidase reaction product export Repaglinide, periplasmatic
   Repaglinide [cytosol] -> Repaglinide [periplasm]

915. Repaglinide diffusion extracellular to periplasm
   Repaglinide [extracellular space] <-> Repaglinide [periplasm]

916. Riboflavin diffusion extracellular to periplasm
   Riboflavin [extracellular space] <-> Riboflavin [periplasm]

917. riboflavin transport in via proton symport reversible, periplasmatic
   proton [periplasm] + Riboflavin [periplasm] <-> proton [cytosol] + Riboflavin [cytosol]

918. D-ribose diffusion extracellular to periplasm
   D-ribose [extracellular space] <-> D-ribose [periplasm]

919. D-ribose transport via ABC system, periplasmatic, EC 3.6.3.17
   ATP [cytosol] + Water [cytosol] + D-ribose [periplasm] -> ADP [cytosol] + proton [cytosol] + hydrogenphosphate [cytosol] + D-ribose [cytosol]

920. D-ribose transport out via ABC system, periplasmatic
   ATP [cytosol] + Water [cytosol] + D-ribose [cytosol] -> ADP [cytosol] + proton [cytosol] + hydrogenphosphate [cytosol] + D-ribose [periplasm]

921. SKF 104557 Carbamyl Glucuronide diffusion extracellular to periplasm
   SKF 104557 Carbamyl Glucuronide [extracellular space] <-> SKF 104557 Carbamyl Glucuronide [periplasm]

922. Glucuronate transport in via proton symport SKF 104557 Carbamyl Glucuronide, periplasmatic
   proton [periplasm] + SKF 104557 Carbamyl Glucuronide [periplasm] -> proton [cytosol] + SKF 104557 Carbamyl Glucuronide [cytosol]